One subsystem of modelKMX_Glucoseoxidase (edkerk/pcSecYeastSpecies), a genome-scale metabolic model of an organism or community that the file does not name: 21477 reactions and 269 genes (part 74 of 103).
The model file names no subsystems; reactions are grouped by the subsystem or pathway that their identifiers have in BiGG, VMH, KEGG or MetaCyc, so a group may be only a fragment of its pathway.

reaction | equation | compartment | EC | gene rule | PMID
KLMA_20518_ERNG_NG_OSTC_complex ER N-glycosylation | 4 Glucose(3)Mannose(9)GlucoseNAc(2)-PP-dolichol [endoplasmic reticulum] + KLMA_20518 [endoplasmic reticulum] => 4 dolichyl phosphate[endoplasmic reticulum] + KLMA_20518_G3M9 [endoplasmic reticulum] | several | - | - | -
KLMA_20518_export sp to cytosol | KLMA_20518_sp [endoplasmic reticulum] => KLMA 20518 sp [cytoplasm] | several | - | - | -
KLMA 20518 M9 ERADM sec Sbh1p Sss1p Ssh1p Cdc48p Ubx2p Ufd1p Npl4p complex | 8 Ubiquitin for Transfer [cytoplasm] + KLMA_20518_M9_misf_G5 [endoplasmic reticulum] => 8 Ubiquitin [cytoplasm] + KLMA 20518 M9 misf G6 [cytoplasm] | several | - | - | -
KLMA 20518 M9 ERAD sec Dsk2p Rad23p Png1p Uba1p complex | KLMA 20518 M9 misf G6 [cytoplasm] => 8 N-acetyl-alpha-D-glucosamine 1-phosphate [cytoplasm] + 28 D-mannose [endoplasmic reticulum] + KLMA 20518 misfolding [cytoplasm] | several | - | - | -
KLMA 20518 M8 GNG G4 mature GLER COPI formation Arf1p Gea1p Gea2p Rer1p Erd2p Cop1p Sec26p Sec27p Sec21p Ret2p Sec28p Ret3p | 2 H2O [cytoplasm] + 2 GTP [cytoplasm] + KLMA 20518 M8 GNG G4 mature[Golgi] [Golgi] => 2 H+ [cytoplasm] + 2 phosphate [cytoplasm] + 2 GDP [cytoplasm] + KLMA 20518 M8 GNG G4 mature COPI G1 [cytoplasm] | several | - | - | -
KLMA 20518 M8 GNG G4 mature GLER COPI uncoating and fission Rer1p Ret2p Cop1p Sec27p Sec21p Bet1p | KLMA 20518 M8 GNG G4 mature COPI G1 [cytoplasm] => KLMA_20518_mature [endoplasmic reticulum] | several | - | - | -
KLMA_20562_Post_translation_PSTA_sec_BIP_NEFS_complex | 6 ATP [cytoplasm] + 6 H2O [cytoplasm] + KLMA 20562 translocate 3 [cytoplasm] => 6 H+ [cytoplasm] + 6 ADP [cytoplasm] + 6 phosphate [cytoplasm] + KLMA_20562 [endoplasmic reticulum] | several | - | - | -
KLMA_20562_Survaliancecplx formation of misfoled protein_Yos9p_Hrd1p_Hrd3p | 8 Ubiquitin for Transfer [cytoplasm] + KLMA_20562_misf_G5 [endoplasmic reticulum] => 8 Ubiquitin [cytoplasm] + KLMA 20562 misf G6 [cytoplasm] | several | - | - | -
KLMA 20562 mature GLER COPI formation Arf1p Gea1p Gea2p Rer1p Erd2p Cop1p Sec26p Sec27p Sec21p Ret2p Sec28p Ret3p | 2 H2O [cytoplasm] + 2 GTP [cytoplasm] + KLMA 20562 mature[Golgi] [Golgi] => 2 H+ [cytoplasm] + 2 phosphate [cytoplasm] + 2 GDP [cytoplasm] + KLMA 20562 mature COPI G1 [cytoplasm] | several | - | - | -
KLMA 20562 mature GLER COPI uncoating and fission Rer1p Ret2p Cop1p Sec27p Sec21p Bet1p | KLMA 20562 mature COPI G1 [cytoplasm] => KLMA_20562_mature [endoplasmic reticulum] | several | - | - | -
KLMA_20667 Signal peptidase | H2O [cytoplasm] + KLMA 20667 translocate 3 [cytoplasm] => KLMA_20667 [endoplasmic reticulum] + KLMA_20667_sp [endoplasmic reticulum] | several | - | - | -
KLMA_20667_export sp to cytosol | KLMA_20667_sp [endoplasmic reticulum] => KLMA 20667 sp [cytoplasm] | several | - | - | -
KLMA_20667_DSB_M9_Survaliancecplx formation of misfoled protein_Yos9p_Hrd1p_Hrd3p | 8 Ubiquitin for Transfer [cytoplasm] + KLMA_20667_DSB_M9_misf_G5 [endoplasmic reticulum] => 8 Ubiquitin [cytoplasm] + KLMA 20667 DSB M9 misf G6 [cytoplasm] | several | - | - | -
KLMA 20667 DSB M9 ERAD sec Dsk2p Rad23p Png1p Uba1p complex | KLMA 20667 DSB M9 misf G6 [cytoplasm] => 10 N-acetyl-alpha-D-glucosamine 1-phosphate [cytoplasm] + 35 D-mannose [endoplasmic reticulum] + KLMA 20667 misfolding [cytoplasm] | several | - | - | -
KLMA 20667 DSB M8 GNG G4 mature GLER COPI formation Arf1p Gea1p Gea2p Rer1p Erd2p Cop1p Sec26p Sec27p Sec21p Ret2p Sec28p Ret3p | 2 H2O [cytoplasm] + 2 GTP [cytoplasm] + KLMA 20667 DSB M8 GNG G4 mature[Golgi] [Golgi] => 2 H+ [cytoplasm] + 2 phosphate [cytoplasm] + 2 GDP [cytoplasm] + KLMA 20667 DSB M8 GNG G4 mature COPI G1 [cytoplasm] | several | - | - | -
KLMA 20667 DSB M8 GNG G4 mature GLER COPI uncoating and fission Rer1p Ret2p Cop1p Sec27p Sec21p Bet1p | KLMA 20667 DSB M8 GNG G4 mature COPI G1 [cytoplasm] => KLMA_20667_mature [endoplasmic reticulum] | several | - | - | -
KLMA_20667_DSB_M8_GNG_G4_mature_GLER3_final demand | KLMA_20667_mature [endoplasmic reticulum] => KLMA_20667_folding [endoplasmic reticulum membrane] | several | - | - | -
sec_PDI1_ERV2_Ero1p_complex_formation | KLMA_10049_folding [endoplasmic reticulum] + KLMA_80182_folding [cell envelope] + KLMA_20667_folding [endoplasmic reticulum membrane] => sec_PDI1_ERV2_Ero1p_complex [endoplasmic reticulum] | several | - | - | -
sec_pdi1p_ero1p_complex_formation | KLMA_10049_folding [endoplasmic reticulum] + KLMA_20667_folding [endoplasmic reticulum membrane] => sec_pdi1p_ero1p_complex [endoplasmic reticulum] | several | - | - | -
Importing KLMA_30127 into v | KLMA 30127 peptide [cytoplasm] => KLMA 30127 peptide [vacuole] | several | - | - | -
export KLMA_30127 subunit from v | KLMA 30127 subunit [vacuole] => KLMA 30127 subunit [cytoplasm] | several | - | - | -
KLMA_30141 Signal peptidase | H2O [cytoplasm] + KLMA 30141 translocate 3 [cytoplasm] => KLMA_30141 [endoplasmic reticulum] + KLMA_30141_sp [endoplasmic reticulum] | several | - | - | -
KLMA_30141_export sp to cytosol | KLMA_30141_sp [endoplasmic reticulum] => KLMA 30141 sp [cytoplasm] | several | - | - | -
KLMA_30141_Survaliancecplx formation of misfoled protein_Yos9p_Hrd1p_Hrd3p | 8 Ubiquitin for Transfer [cytoplasm] + KLMA_30141_misf_G5 [endoplasmic reticulum] => 8 Ubiquitin [cytoplasm] + KLMA 30141 misf G6 [cytoplasm] | several | - | - | -
KLMA 30141 mature LDSV Arf1p Sec3p Sec5p Sec6p Sec8p Sec10p Sec15p Exo70p Exo84p Sec4p Chc1p Clc1p | H2O [cytoplasm] + GTP [cytoplasm] + KLMA 30141 mature[Golgi] [Golgi] => H+ [cytoplasm] + phosphate [cytoplasm] + GDP [cytoplasm] + KLMA_30141_folding [cell envelope] | several | - | - | -
KLMA_30248_Post_translation_PSTA_sec_BIP_NEFS_complex | 5 ATP [cytoplasm] + 5 H2O [cytoplasm] + KLMA 30248 translocate 3 [cytoplasm] => 5 H+ [cytoplasm] + 5 ADP [cytoplasm] + 5 phosphate [cytoplasm] + KLMA_30248 [endoplasmic reticulum] | several | - | - | -
KLMA_30248_Survaliancecplx formation of misfoled protein_Yos9p_Hrd1p_Hrd3p | 8 Ubiquitin for Transfer [cytoplasm] + KLMA_30248_misf_G5 [endoplasmic reticulum] => 8 Ubiquitin [cytoplasm] + KLMA 30248 misf G6 [cytoplasm] | several | - | - | -
KLMA_30417_Post_translation_PSTA_sec_BIP_NEFS_complex | 15 ATP [cytoplasm] + 15 H2O [cytoplasm] + KLMA 30417 translocate 3 [cytoplasm] => 15 H+ [cytoplasm] + 15 ADP [cytoplasm] + 15 phosphate [cytoplasm] + KLMA_30417 [endoplasmic reticulum] | several | - | - | -
KLMA_30417_Survaliancecplx formation of misfoled protein_Yos9p_Hrd1p_Hrd3p | 8 Ubiquitin for Transfer [cytoplasm] + KLMA_30417_misf_G5 [endoplasmic reticulum] => 8 Ubiquitin [cytoplasm] + KLMA 30417 misf G6 [cytoplasm] | several | - | - | -
KLMA 30417 mature GLER COPI formation Arf1p Gea1p Gea2p Rer1p Erd2p Cop1p Sec26p Sec27p Sec21p Ret2p Sec28p Ret3p | 2 H2O [cytoplasm] + 2 GTP [cytoplasm] + KLMA 30417 mature[Golgi] [Golgi] => 2 H+ [cytoplasm] + 2 phosphate [cytoplasm] + 2 GDP [cytoplasm] + KLMA 30417 mature COPI G1 [cytoplasm] | several | - | - | -
KLMA 30417 mature GLER COPI uncoating and fission Rer1p Ret2p Cop1p Sec27p Sec21p Bet1p | KLMA 30417 mature COPI G1 [cytoplasm] => KLMA_30417_mature [endoplasmic reticulum] | several | - | - | -
KLMA_30417_mature_GLER3_final demand | KLMA_30417_mature [endoplasmic reticulum] => KLMA_30417_folding [endoplasmic reticulum membrane] | several | - | - | -
KLMA_30483_Post_translation_PSTA_sec_BIP_NEFS_complex | 8 ATP [cytoplasm] + 8 H2O [cytoplasm] + KLMA 30483 translocate 3 [cytoplasm] => 8 H+ [cytoplasm] + 8 ADP [cytoplasm] + 8 phosphate [cytoplasm] + KLMA_30483 [endoplasmic reticulum] | several | - | - | -
KLMA_30483_ERADM_sec_Sbh1p_Sss1p_Ssh1p_Cdc48p_Ubx2p_Ufd1p_Npl4p_complex | 8 Ubiquitin for Transfer [cytoplasm] + KLMA_30483_misf_G5 [endoplasmic reticulum] => 8 Ubiquitin [cytoplasm] + KLMA 30483 misf G6 [cytoplasm] | several | - | - | -
KLMA 30483 mature GLER COPI formation Arf1p Gea1p Gea2p Rer1p Erd2p Cop1p Sec26p Sec27p Sec21p Ret2p Sec28p Ret3p | 2 H2O [cytoplasm] + 2 GTP [cytoplasm] + KLMA 30483 mature[Golgi] [Golgi] => 2 H+ [cytoplasm] + 2 phosphate [cytoplasm] + 2 GDP [cytoplasm] + KLMA 30483 mature COPI G1 [cytoplasm] | several | - | - | -
KLMA 30483 mature GLER COPI uncoating and fission Rer1p Ret2p Cop1p Sec27p Sec21p Bet1p | KLMA 30483 mature COPI G1 [cytoplasm] => KLMA_30483_mature [endoplasmic reticulum] | several | - | - | -
KLMA_30483_mature_GLER3_final demand | KLMA_30483_mature [endoplasmic reticulum] => KLMA_30483_folding [endoplasmic reticulum membrane] | several | - | - | -
KLMA_30502 Signal peptidase | H2O [cytoplasm] + KLMA 30502 translocate 3 [cytoplasm] => KLMA_30502 [endoplasmic reticulum] + KLMA_30502_sp [endoplasmic reticulum] | several | - | - | -
KLMA_30502_OG_EROG_Pmt2p_Pmt5p_Pmt1p_Pmt6p_Pmt4p_Pmt3p_complex ER O-glycosylation | 5 dolichyl D-mannosyl phosphate [endoplasmic reticulum] + KLMA_30502 [endoplasmic reticulum] => 5 dolichyl phosphate[endoplasmic reticulum] + KLMA_30502_OG_M1 [endoplasmic reticulum] | several | - | - | -
KLMA_30502_OG_M1_ERNG_NG_OSTC_complex ER N-glycosylation | 5 Glucose(3)Mannose(9)GlucoseNAc(2)-PP-dolichol [endoplasmic reticulum] + KLMA_30502_OG_M1 [endoplasmic reticulum] => 5 dolichyl phosphate[endoplasmic reticulum] + KLMA_30502_OG_M1_G3M9 [endoplasmic reticulum] | several | - | - | -
KLMA_30502_export sp to cytosol | KLMA_30502_sp [endoplasmic reticulum] => KLMA 30502 sp [cytoplasm] | several | - | - | -
KLMA 30502 OG M1 M9 ERADM sec Sbh1p Sss1p Ssh1p Cdc48p Ubx2p Ufd1p Npl4p complex | 8 Ubiquitin for Transfer [cytoplasm] + KLMA_30502_OG_M1_M9_misf_G5 [endoplasmic reticulum] => 8 Ubiquitin [cytoplasm] + KLMA 30502 OG M1 M9 misf G6 [cytoplasm] | several | - | - | -
KLMA 30502 OG M1 M9 ERAD sec Dsk2p Rad23p Png1p Uba1p complex | KLMA 30502 OG M1 M9 misf G6 [cytoplasm] => 10 N-acetyl-alpha-D-glucosamine 1-phosphate [cytoplasm] + 40 D-mannose [endoplasmic reticulum] + KLMA 30502 misfolding [cytoplasm] | several | - | - | -
KLMA 30502 OG M1 M8 GNG G4 GOG G2 mature GLER COPI formation Arf1p Gea1p Gea2p Rer1p Erd2p Cop1p Sec26p Sec27p Sec21p Ret2p Sec28p Ret3p | 2 H2O [cytoplasm] + 2 GTP [cytoplasm] + KLMA 30502 OG M1 M8 GNG G4 GOG G2 mature[Golgi] [Golgi] => 2 H+ [cytoplasm] + 2 phosphate [cytoplasm] + 2 GDP [cytoplasm] + KLMA 30502 OG M1 M8 GNG G4 GOG G2 mature COPI G1 [cytoplasm] | several | - | - | -
KLMA 30502 OG M1 M8 GNG G4 GOG G2 mature GLER COPI uncoating and fission Rer1p Ret2p Cop1p Sec27p Sec21p Bet1p | KLMA 30502 OG M1 M8 GNG G4 GOG G2 mature COPI G1 [cytoplasm] => KLMA_30502_mature [endoplasmic reticulum] | several | - | - | -
KLMA_30502_OG_M1_M8_GNG_G4_GOG_G2_mature_GLER3_final demand | KLMA_30502_mature [endoplasmic reticulum] => KLMA_30502_folding [endoplasmic reticulum membrane] | several | - | - | -
KLMA_30512 Signal peptidase | H2O [cytoplasm] + KLMA 30512 translocate 3 [cytoplasm] => KLMA_30512 [endoplasmic reticulum] + KLMA_30512_sp [endoplasmic reticulum] | several | - | - | -
KLMA_30512_ERNG_NG_OSTC_complex ER N-glycosylation | Glucose(3)Mannose(9)GlucoseNAc(2)-PP-dolichol [endoplasmic reticulum] + KLMA_30512 [endoplasmic reticulum] => dolichyl phosphate[endoplasmic reticulum] + KLMA_30512_G3M9 [endoplasmic reticulum] | several | - | - | -
KLMA_30512_export sp to cytosol | KLMA_30512_sp [endoplasmic reticulum] => KLMA 30512 sp [cytoplasm] | several | - | - | -
KLMA 30512 M9 ERADM sec Sbh1p Sss1p Ssh1p Cdc48p Ubx2p Ufd1p Npl4p complex | 8 Ubiquitin for Transfer [cytoplasm] + KLMA_30512_M9_misf_G5 [endoplasmic reticulum] => 8 Ubiquitin [cytoplasm] + KLMA 30512 M9 misf G6 [cytoplasm] | several | - | - | -
KLMA 30512 M9 ERAD sec Dsk2p Rad23p Png1p Uba1p complex | KLMA 30512 M9 misf G6 [cytoplasm] => 2 N-acetyl-alpha-D-glucosamine 1-phosphate [cytoplasm] + 7 D-mannose [endoplasmic reticulum] + KLMA 30512 misfolding [cytoplasm] | several | - | - | -
KLMA 30512 M8 GNG G4 mature GLER COPI formation Arf1p Gea1p Gea2p Rer1p Erd2p Cop1p Sec26p Sec27p Sec21p Ret2p Sec28p Ret3p | 2 H2O [cytoplasm] + 2 GTP [cytoplasm] + KLMA 30512 M8 GNG G4 mature[Golgi] [Golgi] => 2 H+ [cytoplasm] + 2 phosphate [cytoplasm] + 2 GDP [cytoplasm] + KLMA 30512 M8 GNG G4 mature COPI G1 [cytoplasm] | several | - | - | -
KLMA 30512 M8 GNG G4 mature GLER COPI uncoating and fission Rer1p Ret2p Cop1p Sec27p Sec21p Bet1p | KLMA 30512 M8 GNG G4 mature COPI G1 [cytoplasm] => KLMA_30512_mature [endoplasmic reticulum] | several | - | - | -
KLMA_40137 Signal peptidase | H2O [cytoplasm] + KLMA 40137 translocate 3 [cytoplasm] => KLMA_40137 [endoplasmic reticulum] + KLMA_40137_sp [endoplasmic reticulum] | several | - | - | -
KLMA_40137_ERNG_NG_OSTC_complex ER N-glycosylation | Glucose(3)Mannose(9)GlucoseNAc(2)-PP-dolichol [endoplasmic reticulum] + KLMA_40137 [endoplasmic reticulum] => dolichyl phosphate[endoplasmic reticulum] + KLMA_40137_G3M9 [endoplasmic reticulum] | several | - | - | -
KLMA_40137_export sp to cytosol | KLMA_40137_sp [endoplasmic reticulum] => KLMA 40137 sp [cytoplasm] | several | - | - | -
KLMA 40137 M9 ERADM sec Sbh1p Sss1p Ssh1p Cdc48p Ubx2p Ufd1p Npl4p complex | 8 Ubiquitin for Transfer [cytoplasm] + KLMA_40137_M9_misf_G5 [endoplasmic reticulum] => 8 Ubiquitin [cytoplasm] + KLMA 40137 M9 misf G6 [cytoplasm] | several | - | - | -
KLMA 40137 M9 ERAD sec Dsk2p Rad23p Png1p Uba1p complex | KLMA 40137 M9 misf G6 [cytoplasm] => 2 N-acetyl-alpha-D-glucosamine 1-phosphate [cytoplasm] + 7 D-mannose [endoplasmic reticulum] + KLMA 40137 misfolding [cytoplasm] | several | - | - | -
KLMA 40137 M8 GNG G4 mature GLER COPI formation Arf1p Gea1p Gea2p Rer1p Erd2p Cop1p Sec26p Sec27p Sec21p Ret2p Sec28p Ret3p | 2 H2O [cytoplasm] + 2 GTP [cytoplasm] + KLMA 40137 M8 GNG G4 mature[Golgi] [Golgi] => 2 H+ [cytoplasm] + 2 phosphate [cytoplasm] + 2 GDP [cytoplasm] + KLMA 40137 M8 GNG G4 mature COPI G1 [cytoplasm] | several | - | - | -
KLMA 40137 M8 GNG G4 mature GLER COPI uncoating and fission Rer1p Ret2p Cop1p Sec27p Sec21p Bet1p | KLMA 40137 M8 GNG G4 mature COPI G1 [cytoplasm] => KLMA_40137_mature [endoplasmic reticulum] | several | - | - | -
KLMA_40289_Post_translation_PSTA_sec_BIP_NEFS_complex | 4 ATP [cytoplasm] + 4 H2O [cytoplasm] + KLMA 40289 translocate 3 [cytoplasm] => 4 H+ [cytoplasm] + 4 ADP [cytoplasm] + 4 phosphate [cytoplasm] + KLMA_40289 [endoplasmic reticulum] | several | - | - | -
KLMA_40289_Survaliancecplx formation of misfoled protein_Yos9p_Hrd1p_Hrd3p | 8 Ubiquitin for Transfer [cytoplasm] + KLMA_40289_misf_G5 [endoplasmic reticulum] => 8 Ubiquitin [cytoplasm] + KLMA 40289 misf G6 [cytoplasm] | several | - | - | -
KLMA_40448_Post_translation_PSTA_sec_BIP_NEFS_complex | 4 ATP [cytoplasm] + 4 H2O [cytoplasm] + KLMA 40448 translocate 3 [cytoplasm] => 4 H+ [cytoplasm] + 4 ADP [cytoplasm] + 4 phosphate [cytoplasm] + KLMA_40448 [endoplasmic reticulum] | several | - | - | -
KLMA_40448_Survaliancecplx formation of misfoled protein_Yos9p_Hrd1p_Hrd3p | 8 Ubiquitin for Transfer [cytoplasm] + KLMA_40448_misf_G5 [endoplasmic reticulum] => 8 Ubiquitin [cytoplasm] + KLMA 40448 misf G6 [cytoplasm] | several | - | - | -
KLMA 40448 mature GLER COPI formation Arf1p Gea1p Gea2p Rer1p Erd2p Cop1p Sec26p Sec27p Sec21p Ret2p Sec28p Ret3p | 2 H2O [cytoplasm] + 2 GTP [cytoplasm] + KLMA 40448 mature[Golgi] [Golgi] => 2 H+ [cytoplasm] + 2 phosphate [cytoplasm] + 2 GDP [cytoplasm] + KLMA 40448 mature COPI G1 [cytoplasm] | several | - | - | -
KLMA 40448 mature GLER COPI uncoating and fission Rer1p Ret2p Cop1p Sec27p Sec21p Bet1p | KLMA 40448 mature COPI G1 [cytoplasm] => KLMA_40448_mature [endoplasmic reticulum] | several | - | - | -
KLMA_40481 Signal peptidase | H2O [cytoplasm] + KLMA 40481 translocate 3 [cytoplasm] => KLMA_40481 [endoplasmic reticulum] + KLMA_40481_sp [endoplasmic reticulum] | several | - | - | -
KLMA_40481_OG_EROG_Pmt2p_Pmt5p_Pmt1p_Pmt6p_Pmt4p_Pmt3p_complex ER O-glycosylation | dolichyl D-mannosyl phosphate [endoplasmic reticulum] + KLMA_40481 [endoplasmic reticulum] => dolichyl phosphate[endoplasmic reticulum] + KLMA_40481_OG_M1 [endoplasmic reticulum] | several | - | - | -
KLMA_40481_OG_M1_ERNG_NG_OSTC_complex ER N-glycosylation | 4 Glucose(3)Mannose(9)GlucoseNAc(2)-PP-dolichol [endoplasmic reticulum] + KLMA_40481_OG_M1 [endoplasmic reticulum] => 4 dolichyl phosphate[endoplasmic reticulum] + KLMA_40481_OG_M1_G3M9 [endoplasmic reticulum] | several | - | - | -
KLMA_40481_export sp to cytosol | KLMA_40481_sp [endoplasmic reticulum] => KLMA 40481 sp [cytoplasm] | several | - | - | -
KLMA_40481_OG_M1_M9_Survaliancecplx formation of misfoled protein_Yos9p_Hrd1p_Hrd3p | 8 Ubiquitin for Transfer [cytoplasm] + KLMA_40481_OG_M1_M9_misf_G5 [endoplasmic reticulum] => 8 Ubiquitin [cytoplasm] + KLMA 40481 OG M1 M9 misf G6 [cytoplasm] | several | - | - | -
KLMA 40481 OG M1 M9 ERAD sec Dsk2p Rad23p Png1p Uba1p complex | KLMA 40481 OG M1 M9 misf G6 [cytoplasm] => 8 N-acetyl-alpha-D-glucosamine 1-phosphate [cytoplasm] + 29 D-mannose [endoplasmic reticulum] + KLMA 40481 misfolding [cytoplasm] | several | - | - | -
KLMA 40481 OG M1 M8 GNG G4 GOG G2 mature GLER COPI formation Arf1p Gea1p Gea2p Rer1p Erd2p Cop1p Sec26p Sec27p Sec21p Ret2p Sec28p Ret3p | 2 H2O [cytoplasm] + 2 GTP [cytoplasm] + KLMA 40481 OG M1 M8 GNG G4 GOG G2 mature[Golgi] [Golgi] => 2 H+ [cytoplasm] + 2 phosphate [cytoplasm] + 2 GDP [cytoplasm] + KLMA 40481 OG M1 M8 GNG G4 GOG G2 mature COPI G1 [cytoplasm] | several | - | - | -
KLMA 40481 OG M1 M8 GNG G4 GOG G2 mature GLER COPI uncoating and fission Rer1p Ret2p Cop1p Sec27p Sec21p Bet1p | KLMA 40481 OG M1 M8 GNG G4 GOG G2 mature COPI G1 [cytoplasm] => KLMA_40481_mature [endoplasmic reticulum] | several | - | - | -
KLMA_40599 Signal peptidase | H2O [cytoplasm] + KLMA 40599 translocate 3 [cytoplasm] => KLMA_40599 [endoplasmic reticulum] + KLMA_40599_sp [endoplasmic reticulum] | several | - | - | -
KLMA_40599_ERNG_NG_OSTC_complex ER N-glycosylation | 2 Glucose(3)Mannose(9)GlucoseNAc(2)-PP-dolichol [endoplasmic reticulum] + KLMA_40599 [endoplasmic reticulum] => 2 dolichyl phosphate[endoplasmic reticulum] + KLMA_40599_G3M9 [endoplasmic reticulum] | several | - | - | -
KLMA_40599_export sp to cytosol | KLMA_40599_sp [endoplasmic reticulum] => KLMA 40599 sp [cytoplasm] | several | - | - | -
KLMA 40599 M9 ERADM sec Sbh1p Sss1p Ssh1p Cdc48p Ubx2p Ufd1p Npl4p complex | 8 Ubiquitin for Transfer [cytoplasm] + KLMA_40599_M9_misf_G5 [endoplasmic reticulum] => 8 Ubiquitin [cytoplasm] + KLMA 40599 M9 misf G6 [cytoplasm] | several | - | - | -
KLMA 40599 M9 ERAD sec Dsk2p Rad23p Png1p Uba1p complex | KLMA 40599 M9 misf G6 [cytoplasm] => 4 N-acetyl-alpha-D-glucosamine 1-phosphate [cytoplasm] + 14 D-mannose [endoplasmic reticulum] + KLMA 40599 misfolding [cytoplasm] | several | - | - | -
KLMA 40599 M8 GNG G4 mature GLER COPI formation Arf1p Gea1p Gea2p Rer1p Erd2p Cop1p Sec26p Sec27p Sec21p Ret2p Sec28p Ret3p | 2 H2O [cytoplasm] + 2 GTP [cytoplasm] + KLMA 40599 M8 GNG G4 mature[Golgi] [Golgi] => 2 H+ [cytoplasm] + 2 phosphate [cytoplasm] + 2 GDP [cytoplasm] + KLMA 40599 M8 GNG G4 mature COPI G1 [cytoplasm] | several | - | - | -
KLMA 40599 M8 GNG G4 mature GLER COPI uncoating and fission Rer1p Ret2p Cop1p Sec27p Sec21p Bet1p | KLMA 40599 M8 GNG G4 mature COPI G1 [cytoplasm] => KLMA_40599_mature [endoplasmic reticulum] | several | - | - | -
KLMA_40599_M8_GNG_G4_mature_GLER3_final demand | KLMA_40599_mature [endoplasmic reticulum] => KLMA_40599_folding [endoplasmic reticulum membrane] | several | - | - | -
KLMA_40601_Post_translation_PSTA_sec_BIP_NEFS_complex | 16 ATP [cytoplasm] + 16 H2O [cytoplasm] + KLMA 40601 translocate 3 [cytoplasm] => 16 H+ [cytoplasm] + 16 ADP [cytoplasm] + 16 phosphate [cytoplasm] + KLMA_40601 [endoplasmic reticulum] | several | - | - | -
KLMA_40601_Survaliancecplx formation of misfoled protein_Yos9p_Hrd1p_Hrd3p | 8 Ubiquitin for Transfer [cytoplasm] + KLMA_40601_misf_G5 [endoplasmic reticulum] => 8 Ubiquitin [cytoplasm] + KLMA 40601 misf G6 [cytoplasm] | several | - | - | -
KLMA 40601 mature GLER COPI formation Arf1p Gea1p Gea2p Rer1p Erd2p Cop1p Sec26p Sec27p Sec21p Ret2p Sec28p Ret3p | 2 H2O [cytoplasm] + 2 GTP [cytoplasm] + KLMA 40601 mature[Golgi] [Golgi] => 2 H+ [cytoplasm] + 2 phosphate [cytoplasm] + 2 GDP [cytoplasm] + KLMA 40601 mature COPI G1 [cytoplasm] | several | - | - | -
KLMA 40601 mature GLER COPI uncoating and fission Rer1p Ret2p Cop1p Sec27p Sec21p Bet1p | KLMA 40601 mature COPI G1 [cytoplasm] => KLMA_40601_mature [endoplasmic reticulum] | several | - | - | -
KLMA_40604 Signal peptidase | H2O [cytoplasm] + KLMA 40604 translocate 3 [cytoplasm] => KLMA_40604 [endoplasmic reticulum] + KLMA_40604_sp [endoplasmic reticulum] | several | - | - | -
KLMA_40604_export sp to cytosol | KLMA_40604_sp [endoplasmic reticulum] => KLMA 40604 sp [cytoplasm] | several | - | - | -
KLMA_40604_Survaliancecplx formation of misfoled protein_Yos9p_Hrd1p_Hrd3p | 8 Ubiquitin for Transfer [cytoplasm] + KLMA_40604_misf_G5 [endoplasmic reticulum] => 8 Ubiquitin [cytoplasm] + KLMA 40604 misf G6 [cytoplasm] | several | - | - | -
KLMA 40604 mature LDSV Arf1p Sec3p Sec5p Sec6p Sec8p Sec10p Sec15p Exo70p Exo84p Sec4p Chc1p Clc1p | H2O [cytoplasm] + GTP [cytoplasm] + KLMA 40604 mature[Golgi] [Golgi] => H+ [cytoplasm] + phosphate [cytoplasm] + GDP [cytoplasm] + KLMA_40604_folding [cell envelope] | several | - | - | -
sec_Sec12p_Sar1p_Sec23p_Sec24p_Erv29p_Bet1p_Bos1p_complex_formation | KLMA 40556 folding [cytoplasm] + KLMA 80155 folding [cytoplasm] + KLMA_50394_folding [cell envelope] + KLMA_70031_folding[Golgi membrane] [Golgi membrane] + KLMA 20498 folding [cytoplasm] + KLMA_40604_folding [cell envelope] => sec_Sec12p_Sar1p_Sec23p_Sec24p_Erv29p_Bet1p_Bos1p_complex [endoplasmic reticulum membrane] | several | - | - | -
KLMA_50145 Signal peptidase | H2O [cytoplasm] + KLMA 50145 translocate 3 [cytoplasm] => KLMA_50145 [endoplasmic reticulum] + KLMA_50145_sp [endoplasmic reticulum] | several | - | - | -
KLMA_50145_ERNG_NG_OSTC_complex ER N-glycosylation | Glucose(3)Mannose(9)GlucoseNAc(2)-PP-dolichol [endoplasmic reticulum] + KLMA_50145 [endoplasmic reticulum] => dolichyl phosphate[endoplasmic reticulum] + KLMA_50145_G3M9 [endoplasmic reticulum] | several | - | - | -
KLMA_50145_export sp to cytosol | KLMA_50145_sp [endoplasmic reticulum] => KLMA 50145 sp [cytoplasm] | several | - | - | -
KLMA 50145 M9 ERADM sec Sbh1p Sss1p Ssh1p Cdc48p Ubx2p Ufd1p Npl4p complex | 8 Ubiquitin for Transfer [cytoplasm] + KLMA_50145_M9_misf_G5 [endoplasmic reticulum] => 8 Ubiquitin [cytoplasm] + KLMA 50145 M9 misf G6 [cytoplasm] | several | - | - | -
KLMA 50145 M9 ERAD sec Dsk2p Rad23p Png1p Uba1p complex | KLMA 50145 M9 misf G6 [cytoplasm] => 2 N-acetyl-alpha-D-glucosamine 1-phosphate [cytoplasm] + 7 D-mannose [endoplasmic reticulum] + KLMA 50145 misfolding [cytoplasm] | several | - | - | -
KLMA 50145 M8 GNG G4 mature GLER COPI formation Arf1p Gea1p Gea2p Rer1p Erd2p Cop1p Sec26p Sec27p Sec21p Ret2p Sec28p Ret3p | 2 H2O [cytoplasm] + 2 GTP [cytoplasm] + KLMA 50145 M8 GNG G4 mature[Golgi] [Golgi] => 2 H+ [cytoplasm] + 2 phosphate [cytoplasm] + 2 GDP [cytoplasm] + KLMA 50145 M8 GNG G4 mature COPI G1 [cytoplasm] | several | - | - | -
KLMA 50145 M8 GNG G4 mature GLER COPI uncoating and fission Rer1p Ret2p Cop1p Sec27p Sec21p Bet1p | KLMA 50145 M8 GNG G4 mature COPI G1 [cytoplasm] => KLMA_50145_mature [endoplasmic reticulum] | several | - | - | -
KLMA_50145_M8_GNG_G4_mature_GLER3_final demand | KLMA_50145_mature [endoplasmic reticulum] => KLMA_50145_folding [endoplasmic reticulum membrane] | several | - | - | -
KLMA_50394 Signal peptidase | H2O [cytoplasm] + KLMA 50394 translocate 3 [cytoplasm] => KLMA_50394 [endoplasmic reticulum] + KLMA_50394_sp [endoplasmic reticulum] | several | - | - | -
KLMA_50394_export sp to cytosol | KLMA_50394_sp [endoplasmic reticulum] => KLMA 50394 sp [cytoplasm] | several | - | - | -
KLMA_50394_GPI_G6_M9_Survaliancecplx formation of misfoled protein_Yos9p_Hrd1p_Hrd3p | 8 Ubiquitin for Transfer [cytoplasm] + KLMA_50394_GPI_G6_M9_misf_G5 [endoplasmic reticulum] => 8 Ubiquitin [cytoplasm] + KLMA 50394 GPI G6 M9 misf G6 [cytoplasm] | several | - | - | -
KLMA 50394 GPI G6 M9 ERAD sec Dsk2p Rad23p Png1p Uba1p complex | KLMA 50394 GPI G6 M9 misf G6 [cytoplasm] => 2 N-acetyl-alpha-D-glucosamine 1-phosphate [cytoplasm] + 7 D-mannose [endoplasmic reticulum] + KLMA 50394 misfolding [cytoplasm] | several | - | - | -
KLMA 50394 GPI G6 M8 GNG G4 mature LDSV Arf1p Sec3p Sec5p Sec6p Sec8p Sec10p Sec15p Exo70p Exo84p Sec4p Chc1p Clc1p | H2O [cytoplasm] + GTP [cytoplasm] + KLMA 50394 GPI G6 M8 GNG G4 mature[Golgi] [Golgi] => H+ [cytoplasm] + phosphate [cytoplasm] + GDP [cytoplasm] + KLMA_50394_folding [cell envelope] | several | - | - | -
sec_Sec12p_Sar1p_Sec23p_Sec24p_Bet1p_Bos1p_complex_formation | KLMA 40556 folding [cytoplasm] + KLMA 80155 folding [cytoplasm] + KLMA_50394_folding [cell envelope] + KLMA_70031_folding[Golgi membrane] [Golgi membrane] + KLMA 20498 folding [cytoplasm] => sec_Sec12p_Sar1p_Sec23p_Sec24p_Bet1p_Bos1p_complex [endoplasmic reticulum membrane] | several | - | - | -
KLMA_50417 Signal peptidase | H2O [cytoplasm] + KLMA 50417 translocate 3 [cytoplasm] => KLMA_50417 [endoplasmic reticulum] + KLMA_50417_sp [endoplasmic reticulum] | several | - | - | -
KLMA_50417_export sp to cytosol | KLMA_50417_sp [endoplasmic reticulum] => KLMA 50417 sp [cytoplasm] | several | - | - | -
KLMA_50417_Survaliancecplx formation of misfoled protein_Yos9p_Hrd1p_Hrd3p | 8 Ubiquitin for Transfer [cytoplasm] + KLMA_50417_misf_G5 [endoplasmic reticulum] => 8 Ubiquitin [cytoplasm] + KLMA 50417 misf G6 [cytoplasm] | several | - | - | -
KLMA 50417 mature LDSV Arf1p Sec3p Sec5p Sec6p Sec8p Sec10p Sec15p Exo70p Exo84p Sec4p Chc1p Clc1p | H2O [cytoplasm] + GTP [cytoplasm] + KLMA 50417 mature[Golgi] [Golgi] => H+ [cytoplasm] + phosphate [cytoplasm] + GDP [cytoplasm] + KLMA_50417_folding [cell envelope] | several | - | - | -
Importing KLMA_50462 into n | KLMA 50462 peptide [cytoplasm] => KLMA 50462 peptide [nucleus] | several | - | - | -
export KLMA_50462 subunit from n | KLMA 50462 subunit [nucleus] => KLMA 50462 subunit [cytoplasm] | several | - | - | -
KLMA_50522 Signal peptidase | H2O [cytoplasm] + KLMA 50522 translocate 3 [cytoplasm] => KLMA_50522 [endoplasmic reticulum] + KLMA_50522_sp [endoplasmic reticulum] | several | - | - | -
KLMA_50522_ERNG_NG_OSTC_complex ER N-glycosylation | 9 Glucose(3)Mannose(9)GlucoseNAc(2)-PP-dolichol [endoplasmic reticulum] + KLMA_50522 [endoplasmic reticulum] => 9 dolichyl phosphate[endoplasmic reticulum] + KLMA_50522_G3M9 [endoplasmic reticulum] | several | - | - | -
KLMA_50522_export sp to cytosol | KLMA_50522_sp [endoplasmic reticulum] => KLMA 50522 sp [cytoplasm] | several | - | - | -
KLMA_50522_M9_Survaliancecplx formation of misfoled protein_Yos9p_Hrd1p_Hrd3p | 8 Ubiquitin for Transfer [cytoplasm] + KLMA_50522_M9_misf_G5 [endoplasmic reticulum] => 8 Ubiquitin [cytoplasm] + KLMA 50522 M9 misf G6 [cytoplasm] | several | - | - | -
KLMA 50522 M9 ERAD sec Dsk2p Rad23p Png1p Uba1p complex | KLMA 50522 M9 misf G6 [cytoplasm] => 18 N-acetyl-alpha-D-glucosamine 1-phosphate [cytoplasm] + 63 D-mannose [endoplasmic reticulum] + KLMA 50522 misfolding [cytoplasm] | several | - | - | -
KLMA 50522 M8 GNG G4 mature CPYI Gga1p Gga2p Arf1p Apl4p Apl2p Apm1p Aps1p Chc1p Clc1p Pep12p Vps45p Vps5p Swa2p | 4 H2O [cytoplasm] + 4 GTP [cytoplasm] + KLMA 50522 M8 GNG G4 mature[Golgi] [Golgi] => 4 H+ [cytoplasm] + 4 phosphate [cytoplasm] + 4 GDP [cytoplasm] + KLMA 50522 M8 GNG G4 mature CPY G1 [vacuole] | several | - | - | -
KLMA 50522 M8 GNG G4 mature CPYII Vps4p Vps27p Apl6p Aps3p Apm3p Apl5p Vam3p | ATP [cytoplasm] + H2O [cytoplasm] + KLMA 50522 M8 GNG G4 mature CPY G1 [vacuole] => H+ [cytoplasm] + ADP [cytoplasm] + phosphate [cytoplasm] + KLMA 50522 folding [vacuole] | several | - | - | -
KLMA_60108 Signal peptidase | H2O [cytoplasm] + KLMA 60108 translocate 3 [cytoplasm] => KLMA_60108 [endoplasmic reticulum] + KLMA_60108_sp [endoplasmic reticulum] | several | - | - | -
KLMA_60108_ERNG_NG_OSTC_complex ER N-glycosylation | Glucose(3)Mannose(9)GlucoseNAc(2)-PP-dolichol [endoplasmic reticulum] + KLMA_60108 [endoplasmic reticulum] => dolichyl phosphate[endoplasmic reticulum] + KLMA_60108_G3M9 [endoplasmic reticulum] | several | - | - | -
KLMA_60108_export sp to cytosol | KLMA_60108_sp [endoplasmic reticulum] => KLMA 60108 sp [cytoplasm] | several | - | - | -
KLMA 60108 M9 ERADM sec Sbh1p Sss1p Ssh1p Cdc48p Ubx2p Ufd1p Npl4p complex | 8 Ubiquitin for Transfer [cytoplasm] + KLMA_60108_M9_misf_G5 [endoplasmic reticulum] => 8 Ubiquitin [cytoplasm] + KLMA 60108 M9 misf G6 [cytoplasm] | several | - | - | -
KLMA 60108 M9 ERAD sec Dsk2p Rad23p Png1p Uba1p complex | KLMA 60108 M9 misf G6 [cytoplasm] => 2 N-acetyl-alpha-D-glucosamine 1-phosphate [cytoplasm] + 7 D-mannose [endoplasmic reticulum] + KLMA 60108 misfolding [cytoplasm] | several | - | - | -
KLMA 60108 M8 GNG G4 mature GLER COPI formation Arf1p Gea1p Gea2p Rer1p Erd2p Cop1p Sec26p Sec27p Sec21p Ret2p Sec28p Ret3p | 2 H2O [cytoplasm] + 2 GTP [cytoplasm] + KLMA 60108 M8 GNG G4 mature[Golgi] [Golgi] => 2 H+ [cytoplasm] + 2 phosphate [cytoplasm] + 2 GDP [cytoplasm] + KLMA 60108 M8 GNG G4 mature COPI G1 [cytoplasm] | several | - | - | -
KLMA 60108 M8 GNG G4 mature GLER COPI uncoating and fission Rer1p Ret2p Cop1p Sec27p Sec21p Bet1p | KLMA 60108 M8 GNG G4 mature COPI G1 [cytoplasm] => KLMA_60108_mature [endoplasmic reticulum] | several | - | - | -
KLMA_60158 Signal peptidase | H2O [cytoplasm] + KLMA 60158 translocate 3 [cytoplasm] => KLMA_60158 [endoplasmic reticulum] + KLMA_60158_sp [endoplasmic reticulum] | several | - | - | -
KLMA_60158_export sp to cytosol | KLMA_60158_sp [endoplasmic reticulum] => KLMA 60158 sp [cytoplasm] | several | - | - | -
KLMA_60158_ERADM_sec_Sbh1p_Sss1p_Ssh1p_Cdc48p_Ubx2p_Ufd1p_Npl4p_complex | 8 Ubiquitin for Transfer [cytoplasm] + KLMA_60158_misf_G5 [endoplasmic reticulum] => 8 Ubiquitin [cytoplasm] + KLMA 60158 misf G6 [cytoplasm] | several | - | - | -
KLMA 60158 mature GLER COPI formation Arf1p Gea1p Gea2p Rer1p Erd2p Cop1p Sec26p Sec27p Sec21p Ret2p Sec28p Ret3p | 2 H2O [cytoplasm] + 2 GTP [cytoplasm] + KLMA 60158 mature[Golgi] [Golgi] => 2 H+ [cytoplasm] + 2 phosphate [cytoplasm] + 2 GDP [cytoplasm] + KLMA 60158 mature COPI G1 [cytoplasm] | several | - | - | -
KLMA 60158 mature GLER COPI uncoating and fission Rer1p Ret2p Cop1p Sec27p Sec21p Bet1p | KLMA 60158 mature COPI G1 [cytoplasm] => KLMA_60158_mature [endoplasmic reticulum] | several | - | - | -
KLMA_60158_mature_GLER3_final demand | KLMA_60158_mature [endoplasmic reticulum] => KLMA_60158_folding [endoplasmic reticulum membrane] | several | - | - | -
KLMA_60191 Signal peptidase | H2O [cytoplasm] + KLMA 60191 translocate 3 [cytoplasm] => KLMA_60191 [endoplasmic reticulum] + KLMA_60191_sp [endoplasmic reticulum] | several | - | - | -
KLMA_60191_ERNG_NG_OSTC_complex ER N-glycosylation | 6 Glucose(3)Mannose(9)GlucoseNAc(2)-PP-dolichol [endoplasmic reticulum] + KLMA_60191 [endoplasmic reticulum] => 6 dolichyl phosphate[endoplasmic reticulum] + KLMA_60191_G3M9 [endoplasmic reticulum] | several | - | - | -
KLMA_60191_export sp to cytosol | KLMA_60191_sp [endoplasmic reticulum] => KLMA 60191 sp [cytoplasm] | several | - | - | -
KLMA_60191_M9_Survaliancecplx formation of misfoled protein_Yos9p_Hrd1p_Hrd3p | 8 Ubiquitin for Transfer [cytoplasm] + KLMA_60191_M9_misf_G5 [endoplasmic reticulum] => 8 Ubiquitin [cytoplasm] + KLMA 60191 M9 misf G6 [cytoplasm] | several | - | - | -
KLMA 60191 M9 ERAD sec Dsk2p Rad23p Png1p Uba1p complex | KLMA 60191 M9 misf G6 [cytoplasm] => 12 N-acetyl-alpha-D-glucosamine 1-phosphate [cytoplasm] + 42 D-mannose [endoplasmic reticulum] + KLMA 60191 misfolding [cytoplasm] | several | - | - | -
KLMA 60191 M8 GNG G4 mature GLER COPI formation Arf1p Gea1p Gea2p Rer1p Erd2p Cop1p Sec26p Sec27p Sec21p Ret2p Sec28p Ret3p | 2 H2O [cytoplasm] + 2 GTP [cytoplasm] + KLMA 60191 M8 GNG G4 mature[Golgi] [Golgi] => 2 H+ [cytoplasm] + 2 phosphate [cytoplasm] + 2 GDP [cytoplasm] + KLMA 60191 M8 GNG G4 mature COPI G1 [cytoplasm] | several | - | - | -
KLMA 60191 M8 GNG G4 mature GLER COPI uncoating and fission Rer1p Ret2p Cop1p Sec27p Sec21p Bet1p | KLMA 60191 M8 GNG G4 mature COPI G1 [cytoplasm] => KLMA_60191_mature [endoplasmic reticulum] | several | - | - | -
KLMA_60272 Signal peptidase | H2O [cytoplasm] + KLMA 60272 translocate 3 [cytoplasm] => KLMA_60272 [endoplasmic reticulum] + KLMA_60272_sp [endoplasmic reticulum] | several | - | - | -
KLMA_60272_OG_EROG_Pmt2p_Pmt5p_Pmt1p_Pmt6p_Pmt4p_Pmt3p_complex ER O-glycosylation | dolichyl D-mannosyl phosphate [endoplasmic reticulum] + KLMA_60272 [endoplasmic reticulum] => dolichyl phosphate[endoplasmic reticulum] + KLMA_60272_OG_M1 [endoplasmic reticulum] | several | - | - | -
KLMA_60272_OG_M1_ERNG_NG_OSTC_complex ER N-glycosylation | 2 Glucose(3)Mannose(9)GlucoseNAc(2)-PP-dolichol [endoplasmic reticulum] + KLMA_60272_OG_M1 [endoplasmic reticulum] => 2 dolichyl phosphate[endoplasmic reticulum] + KLMA_60272_OG_M1_G3M9 [endoplasmic reticulum] | several | - | - | -
KLMA_60272_export sp to cytosol | KLMA_60272_sp [endoplasmic reticulum] => KLMA 60272 sp [cytoplasm] | several | - | - | -
KLMA_60272_OG_M1_M9_Survaliancecplx formation of misfoled protein_Yos9p_Hrd1p_Hrd3p | 8 Ubiquitin for Transfer [cytoplasm] + KLMA_60272_OG_M1_M9_misf_G5 [endoplasmic reticulum] => 8 Ubiquitin [cytoplasm] + KLMA 60272 OG M1 M9 misf G6 [cytoplasm] | several | - | - | -
KLMA 60272 OG M1 M9 ERAD sec Dsk2p Rad23p Png1p Uba1p complex | KLMA 60272 OG M1 M9 misf G6 [cytoplasm] => 4 N-acetyl-alpha-D-glucosamine 1-phosphate [cytoplasm] + 15 D-mannose [endoplasmic reticulum] + KLMA 60272 misfolding [cytoplasm] | several | - | - | -
KLMA_60296 Signal peptidase | H2O [cytoplasm] + KLMA 60296 translocate 3 [cytoplasm] => KLMA_60296 [endoplasmic reticulum] + KLMA_60296_sp [endoplasmic reticulum] | several | - | - | -
KLMA_60296_ERNG_NG_OSTC_complex ER N-glycosylation | 4 Glucose(3)Mannose(9)GlucoseNAc(2)-PP-dolichol [endoplasmic reticulum] + KLMA_60296 [endoplasmic reticulum] => 4 dolichyl phosphate[endoplasmic reticulum] + KLMA_60296_G3M9 [endoplasmic reticulum] | several | - | - | -
KLMA_60296_export sp to cytosol | KLMA_60296_sp [endoplasmic reticulum] => KLMA 60296 sp [cytoplasm] | several | - | - | -
KLMA 60296 M9 ERADM sec Sbh1p Sss1p Ssh1p Cdc48p Ubx2p Ufd1p Npl4p complex | 8 Ubiquitin for Transfer [cytoplasm] + KLMA_60296_M9_misf_G5 [endoplasmic reticulum] => 8 Ubiquitin [cytoplasm] + KLMA 60296 M9 misf G6 [cytoplasm] | several | - | - | -
KLMA 60296 M9 ERAD sec Dsk2p Rad23p Png1p Uba1p complex | KLMA 60296 M9 misf G6 [cytoplasm] => 8 N-acetyl-alpha-D-glucosamine 1-phosphate [cytoplasm] + 28 D-mannose [endoplasmic reticulum] + KLMA 60296 misfolding [cytoplasm] | several | - | - | -
KLMA 60296 M8 GNG G4 mature GLER COPI formation Arf1p Gea1p Gea2p Rer1p Erd2p Cop1p Sec26p Sec27p Sec21p Ret2p Sec28p Ret3p | 2 H2O [cytoplasm] + 2 GTP [cytoplasm] + KLMA 60296 M8 GNG G4 mature[Golgi] [Golgi] => 2 H+ [cytoplasm] + 2 phosphate [cytoplasm] + 2 GDP [cytoplasm] + KLMA 60296 M8 GNG G4 mature COPI G1 [cytoplasm] | several | - | - | -
KLMA 60296 M8 GNG G4 mature GLER COPI uncoating and fission Rer1p Ret2p Cop1p Sec27p Sec21p Bet1p | KLMA 60296 M8 GNG G4 mature COPI G1 [cytoplasm] => KLMA_60296_mature [endoplasmic reticulum] | several | - | - | -
KLMA_60296_M8_GNG_G4_mature_GLER3_final demand | KLMA_60296_mature [endoplasmic reticulum] => KLMA_60296_folding [endoplasmic reticulum membrane] | several | - | - | -
KLMA_60372_Post_translation_PSTA_sec_BIP_NEFS_complex | 23 ATP [cytoplasm] + 23 H2O [cytoplasm] + KLMA 60372 translocate 3 [cytoplasm] => 23 H+ [cytoplasm] + 23 ADP [cytoplasm] + 23 phosphate [cytoplasm] + KLMA_60372 [endoplasmic reticulum] | several | - | - | -
KLMA_60372_Survaliancecplx formation of misfoled protein_Yos9p_Hrd1p_Hrd3p | 8 Ubiquitin for Transfer [cytoplasm] + KLMA_60372_misf_G5 [endoplasmic reticulum] => 8 Ubiquitin [cytoplasm] + KLMA 60372 misf G6 [cytoplasm] | several | - | - | -
KLMA_60380_Post_translation_PSTA_sec_BIP_NEFS_complex | 5 ATP [cytoplasm] + 5 H2O [cytoplasm] + KLMA 60380 translocate 3 [cytoplasm] => 5 H+ [cytoplasm] + 5 ADP [cytoplasm] + 5 phosphate [cytoplasm] + KLMA_60380 [endoplasmic reticulum] | several | - | - | -
KLMA_60380_Survaliancecplx formation of misfoled protein_Yos9p_Hrd1p_Hrd3p | 8 Ubiquitin for Transfer [cytoplasm] + KLMA_60380_misf_G5 [endoplasmic reticulum] => 8 Ubiquitin [cytoplasm] + KLMA 60380 misf G6 [cytoplasm] | several | - | - | -
KLMA 60380 mature GLER COPI formation Arf1p Gea1p Gea2p Rer1p Erd2p Cop1p Sec26p Sec27p Sec21p Ret2p Sec28p Ret3p | 2 H2O [cytoplasm] + 2 GTP [cytoplasm] + KLMA 60380 mature[Golgi] [Golgi] => 2 H+ [cytoplasm] + 2 phosphate [cytoplasm] + 2 GDP [cytoplasm] + KLMA 60380 mature COPI G1 [cytoplasm] | several | - | - | -
KLMA 60380 mature GLER COPI uncoating and fission Rer1p Ret2p Cop1p Sec27p Sec21p Bet1p | KLMA 60380 mature COPI G1 [cytoplasm] => KLMA_60380_mature [endoplasmic reticulum] | several | - | - | -
KLMA_60505_Post_translation_PSTA_sec_BIP_NEFS_complex | 5 ATP [cytoplasm] + 5 H2O [cytoplasm] + KLMA 60505 translocate 3 [cytoplasm] => 5 H+ [cytoplasm] + 5 ADP [cytoplasm] + 5 phosphate [cytoplasm] + KLMA_60505 [endoplasmic reticulum] | several | - | - | -
KLMA_60505_Survaliancecplx formation of misfoled protein_Yos9p_Hrd1p_Hrd3p | 8 Ubiquitin for Transfer [cytoplasm] + KLMA_60505_misf_G5 [endoplasmic reticulum] => 8 Ubiquitin [cytoplasm] + KLMA 60505 misf G6 [cytoplasm] | several | - | - | -
KLMA_70031 Signal peptidase | H2O [cytoplasm] + KLMA 70031 translocate 3 [cytoplasm] => KLMA_70031 [endoplasmic reticulum] + KLMA_70031_sp [endoplasmic reticulum] | several | - | - | -
KLMA_70031_export sp to cytosol | KLMA_70031_sp [endoplasmic reticulum] => KLMA 70031 sp [cytoplasm] | several | - | - | -
KLMA_70031_Survaliancecplx formation of misfoled protein_Yos9p_Hrd1p_Hrd3p | 8 Ubiquitin for Transfer [cytoplasm] + KLMA_70031_misf_G5 [endoplasmic reticulum] => 8 Ubiquitin [cytoplasm] + KLMA 70031 misf G6 [cytoplasm] | several | - | - | -

Subsystem: Transport